L-alanine biosynthesis II in an organism or community that the file does not name
Subsystem of Core_model_1_0_0_alpha (Subasree514/Flux_Simulations), a genome-scale metabolic model of an organism or community that the file does not name. It holds 3 reactions.

1. ALANINE-AMINOTRANSFERASE-RXN:Alanine aminotransferase (ALANINE_AMINOTRANSFERASE_RXN_c), EC 2.6.1.2
   2-KETOGLUTARATE + L-ALPHA-ALANINE ⇌ L-Glutamate + Pyruvate  (cytoplasm)

2. ALANINE-AMINOTRANSFERASE-RXN:Alanine aminotransferase (ALANINE_AMINOTRANSFERASE_RXN_m), EC 2.6.1.2
   2-KETOGLUTARATE + L-ALPHA-ALANINE ⇌ Pyruvate + L-Glutamate  (mitochondrion)

3. ALANINE-AMINOTRANSFERASE-RXN:Alanine aminotransferase (ALANINE_AMINOTRANSFERASE_RXN_x), EC 2.6.1.2
   L-ALPHA-ALANINE + 2-KETOGLUTARATE ⇌ L-Glutamate + Pyruvate  (peroxisome)